One subsystem of AGORA2 Streptococcus agalactiae FSL S3 222, a genome-scale metabolic model of Streptococcus agalactiae FSL S3 222, version 2.01: 9 reactions and 7 genes.

1. geranylgeranyltranstransferase, EC 2.5.1.81
   2-trans,6-trans,10-trans-geranylgeranyl diphosphate(3-) + Isopentenyl diphosphate => all-trans-Pentaprenyl diphosphate + Diphosphate  (cytosol)
   Genes: SAG0020_RS0106540

2. trans-pentaprenyltranstransferase, EC 2.5.1.90
   Isopentenyl diphosphate + all-trans-Pentaprenyl diphosphate => all-trans-Hexaprenyl diphosphate + Diphosphate  (cytosol)
   Genes: SAG0020_RS0106540

3. trans-hexaprenyltranstransferase, EC 2.5.1.30
   all-trans-Hexaprenyl diphosphate + Isopentenyl diphosphate => all-trans-Heptaprenyl diphosphate + Diphosphate  (cytosol)
   Genes: unknown gene and SAG0020_RS0106540

4. all-trans-Heptaprenyltransferase, EC 2.5.1.90
   all-trans-Heptaprenyl diphosphate + Isopentenyl diphosphate => all-trans-Octaprenyl diphosphate + Diphosphate  (cytosol)

5. dimethylallyl-diphosphate:leachianone-G 2-dimethylallyltransferase
   Dimethylallyl diphosphate + Leachianone G <=> Diphosphate + Sophoraflavanone G  (cytosol)
   Genes: SAG0020_RS0102815

6. 2-C-methyl-D-erythritol 4-phosphate cytidylyltransferase, EC 2.7.7.60
   2-C-methyl-D-erythritol 4-phosphate + CTP + proton => 4-(cytidine 5-diphospho)-2-C-methyl-D-erythritol + Diphosphate  (cytosol)
   Genes: WP_001865311.1 or SAG0020_RS0106840

7. 4-(cytidine 5-diphospho)-2-C-methyl-D-erythritol kinase, EC 2.7.1.148
   4-(cytidine 5-diphospho)-2-C-methyl-D-erythritol + ATP => 2-phospho-4-(cytidine 5-diphospho)-2-C-methyl-D-erythritol + ADP + proton  (cytosol)
   Genes: SAG0020_RS0102010

8. dimethylallyl-diphosphate:naringenin 8-dimethylallyltransferase
   Dimethylallyl diphosphate + Naringenin <=> Flavaprenin + Diphosphate  (cytosol)
   Genes: WP_017767228.1

9. S-prenyl-L-cysteine:oxygen oxidoreductase
   Water + O2 + Prenyl-L-cysteine => L-cysteine + Hydrogen peroxide + Prenal  (cytosol)
   Genes: WP_000438895.1

Genes: SAG0020_RS0102010, SAG0020_RS0106540, SAG0020_RS0102815, WP_001865311.1, SAG0020_RS0106840, WP_017767228.1, WP_000438895.1

Subsystem: Terpenoid backbone biosynthesis